Cell Envelope Biosynthesis in Prevotella maculosa DSM 19339 JCM 15638
Subsystem of EMBL GEMs Prevotella maculosa DSM 19339 JCM 15638, a genome-scale metabolic model of Prevotella maculosa DSM 19339 JCM 15638. It holds 113 reactions and 33 genes.
The model file names no subsystems; reactions are grouped by the subsystem or pathway that their identifiers have in BiGG, VMH, KEGG or MetaCyc, so a group may be only a fragment of its pathway.

reaction | equation | compartment | EC | gene rule | PMID
3-oxoacyl-[acyl-carrier-protein] reductase (n-C4:0) | Acetoacetyl-ACP + H+ + NADPH ⇌ (3R)-3-Hydroxyacyl-[acyl-carrier protein] + NADP+ | cytosol | 1.1.1.100 | WP_008566309.1 or WP_019968276.1 | -
3-hydroxyacyl-[acyl-carrier-protein] dehydratase (n-C4:0) | (3R)-3-Hydroxyacyl-[acyl-carrier protein] → But-2-enoyl-[acyl-carrier protein] + H2O | cytosol | 4.2.1.58 | WP_019968268.1 | -
Enoyl-[acyl-carrier-protein] reductase (NADH) (n-C4:0) | But-2-enoyl-[acyl-carrier protein] + H+ + NADH → Butyryl-ACP (n-C4:0ACP) + NAD+ | cytosol | 2.3.1.- | WP_019968752.1 | -
3-oxoacyl-[acyl-carrier-protein] synthase (n-C6:0) | Butyryl-ACP (n-C4:0ACP) + H+ + Malonyl-[acyl-carrier protein] → 3-Oxohexanoyl-[acyl-carrier protein] + Acyl carrier protein + CO2 | cytosol | 2.3.1.86 | WP_019967793.1 or WP_019968189.1 or WP_026356310.1 or WP_026356313.1 | -
3-oxoacyl-[acyl-carrier-protein] reductase (n-C6:0) | 3-Oxohexanoyl-[acyl-carrier protein] + H+ + NADPH ⇌ (R)-3-Hydroxyhexanoyl-[acyl-carrier protein] + NADP+ | cytosol | 2.3.1.86 | WP_008566309.1 or WP_019968276.1 | -
3-hydroxyacyl-[acyl-carrier-protein] dehydratase (n-C6:0) | (R)-3-Hydroxyhexanoyl-[acyl-carrier protein] → H2O + Trans-Hex-2-enoyl-[acyl-carrier protein] | cytosol | 4.2.1.59 | WP_019968268.1 | -
Enoyl-[acyl-carrier-protein] reductase (NADH) (n-C6:0) | H+ + NADH + Trans-Hex-2-enoyl-[acyl-carrier protein] → Hexanoyl-ACP (n-C6:0ACP) + NAD+ | cytosol | 2.3.1.- | WP_019968752.1 | -
3-oxoacyl-[acyl-carrier-protein] synthase (n-C8:0) | H+ + Hexanoyl-ACP (n-C6:0ACP) + Malonyl-[acyl-carrier protein] → 3-Oxooctanoyl-[acyl-carrier protein] + Acyl carrier protein + CO2 | cytosol | 2.3.1.86 | WP_019967793.1 or WP_019968189.1 or WP_026356310.1 or WP_026356313.1 | -
3-oxoacyl-[acyl-carrier-protein] reductase (n-C8:0) | 3-Oxooctanoyl-[acyl-carrier protein] + H+ + NADPH ⇌ (R)-3-Hydroxyoctanoyl-[acyl-carrier protein] + NADP+ | cytosol | 2.3.1.86 | WP_008566309.1 or WP_019968276.1 | -
3-hydroxyacyl-[acyl-carrier-protein] dehydratase (n-C8:0) | (R)-3-Hydroxyoctanoyl-[acyl-carrier protein] → H2O + Trans-Oct-2-enoyl-[acyl-carrier protein] | cytosol | 4.2.1.59 | WP_019968268.1 | -
Enoyl-[acyl-carrier-protein] reductase (NADH) (n-C8:0) | H+ + NADH + Trans-Oct-2-enoyl-[acyl-carrier protein] → NAD+ + Octanoyl-ACP (n-C8:0ACP) | cytosol | 2.3.1.- | WP_019968752.1 | -
3-oxoacyl-[acyl-carrier-protein] synthase (n-C10:0) | H+ + Malonyl-[acyl-carrier protein] + Octanoyl-ACP (n-C8:0ACP) → 3-Oxodecanoyl-[acyl-carrier protein] + Acyl carrier protein + CO2 | cytosol | 2.3.1.86 | WP_019967793.1 or WP_019968189.1 or WP_026356310.1 or WP_026356313.1 | -
3-oxoacyl-[acyl-carrier-protein] reductase (n-C10:0) | 3-Oxodecanoyl-[acyl-carrier protein] + H+ + NADPH ⇌ (R)-3-Hydroxydecanoyl-[acyl-carrier protein] + NADP+ | cytosol | 2.3.1.86 | WP_008566309.1 or WP_019968276.1 | -
3-hydroxyacyl-[acyl-carrier-protein] dehydratase (n-C10:0) | (R)-3-Hydroxydecanoyl-[acyl-carrier protein] → H2O + Trans-Dec-2-enoyl-[acyl-carrier protein] | cytosol | 4.2.1.59 | WP_019968268.1 | -
Enoyl-[acyl-carrier-protein] reductase (NADH) (n-C10:0) | H+ + NADH + Trans-Dec-2-enoyl-[acyl-carrier protein] → Decanoyl-ACP (n-C10:0ACP) + NAD+ | cytosol | 2.3.1.- | WP_019968752.1 | -
3-oxoacyl-[acyl-carrier-protein] synthase (n-C12:0) | Decanoyl-ACP (n-C10:0ACP) + H+ + Malonyl-[acyl-carrier protein] → 3-Oxododecanoyl-[acyl-carrier protein] + Acyl carrier protein + CO2 | cytosol | 2.3.1.86 | WP_019967793.1 or WP_019968189.1 or WP_026356310.1 or WP_026356313.1 | -
3-oxoacyl-[acyl-carrier-protein] reductase (n-C12:0) | 3-Oxododecanoyl-[acyl-carrier protein] + H+ + NADPH ⇌ (R)-3-Hydroxydodecanoyl-[acyl-carrier protein] + NADP+ | cytosol | 2.3.1.86 | WP_008566309.1 or WP_019968276.1 | -
3-hydroxyacyl-[acyl-carrier-protein] dehydratase (n-C12:0) | (R)-3-Hydroxydodecanoyl-[acyl-carrier protein] → H2O + Trans-Dodec-2-enoyl-[acyl-carrier protein] | cytosol | 4.2.1.59 | WP_019968268.1 | -
Enoyl-[acyl-carrier-protein] reductase (NADH) (n-C12:0) | H+ + NADH + Trans-Dodec-2-enoyl-[acyl-carrier protein] → Dodecanoyl-ACP (n-C12:0ACP) + NAD+ | cytosol | 2.3.1.- | WP_019968752.1 | -
3-oxoacyl-[acyl-carrier-protein] synthase (n-C14:0) | Dodecanoyl-ACP (n-C12:0ACP) + H+ + Malonyl-[acyl-carrier protein] → 3-Oxotetradecanoyl-[acyl-carrier protein] + Acyl carrier protein + CO2 | cytosol | 2.3.1.86 | WP_019967793.1 or WP_019968189.1 or WP_026356310.1 or WP_026356313.1 | -
3-oxoacyl-[acyl-carrier-protein] reductase (n-C14:0) | 3-Oxotetradecanoyl-[acyl-carrier protein] + H+ + NADPH ⇌ (R)-3-Hydroxytetradecanoyl-[acyl-carrier protein] + NADP+ | cytosol | 2.3.1.86 | WP_008566309.1 or WP_019968276.1 | -
3-hydroxyacyl-[acyl-carrier-protein] dehydratase (n-C14:0) | (R)-3-Hydroxytetradecanoyl-[acyl-carrier protein] → H2O + Trans-Tetradec-2-enoyl-[acyl-carrier protein] | cytosol | 4.2.1.59 | WP_019968268.1 | -
Enoyl-[acyl-carrier-protein] reductase (NADH) (n-C14:0) | H+ + NADH + Trans-Tetradec-2-enoyl-[acyl-carrier protein] → Myristoyl-ACP (n-C14:0ACP) + NAD+ | cytosol | 2.3.1.- | WP_019968752.1 | -
3-oxoacyl-[acyl-carrier-protein] synthase (n-C16:0) | H+ + Malonyl-[acyl-carrier protein] + Myristoyl-ACP (n-C14:0ACP) → 3-Oxohexadecanoyl-[acyl-carrier protein] + Acyl carrier protein + CO2 | cytosol | 2.3.1.86 | WP_019967793.1 or WP_019968189.1 or WP_026356310.1 or WP_026356313.1 | -
3-oxoacyl-[acyl-carrier-protein] reductase (n-C16:0) | 3-Oxohexadecanoyl-[acyl-carrier protein] + H+ + NADPH ⇌ R-3-hydroxypalmitoyl-[acyl-carrier protein] + NADP+ | cytosol | 2.3.1.86 | WP_008566309.1 or WP_019968276.1 | -
3-hydroxyacyl-[acyl-carrier-protein] dehydratase (n-C16:0) | R-3-hydroxypalmitoyl-[acyl-carrier protein] → H2O + Trans-Hexadec-2-enoyl-[acyl-carrier protein] | cytosol | 4.2.1.59 | WP_019968268.1 | -
Enoyl-[acyl-carrier-protein] reductase (NADH) (n-C16:0) | H+ + NADH + Trans-Hexadec-2-enoyl-[acyl-carrier protein] → NAD+ + Palmitoyl-ACP (n-C16:0ACP) | cytosol | 1.3.1.9 | WP_019968752.1 | -
3-oxoacyl-[acyl-carrier-protein] synthase (n-C18:0) | H+ + Malonyl-[acyl-carrier protein] + Palmitoyl-ACP (n-C16:0ACP) → 3-Oxooctadecanoyl-[acyl-carrier protein] + Acyl carrier protein + CO2 | cytosol | 2.3.1.41 | WP_019967793.1 or WP_019968189.1 or WP_026356310.1 or WP_026356313.1 | -
3-oxoacyl-[acyl-carrier-protein] reductase (n-C18:0) | 3-Oxooctadecanoyl-[acyl-carrier protein] + H+ + NADPH ⇌ (R)-3-Hydroxyoctadecanoyl-[acyl-carrier protein] + NADP+ | cytosol | 1.1.1.100 | WP_008566309.1 or WP_019968276.1 | -
3-hydroxyacyl-[acyl-carrier-protein] dehydratase (n-C18:0) | (R)-3-Hydroxyoctadecanoyl-[acyl-carrier protein] → H2O + Trans-octadec-2-enoyl-[acyl-carrier protein] | cytosol | 4.2.1.61 | WP_019968268.1 | -
Enoyl-[acyl-carrier-protein] reductase (NADH) (n-C18:0) | H+ + NADH + Trans-octadec-2-enoyl-[acyl-carrier protein] → NAD+ + Octadecanoyl-ACP (n-C18:0ACP) | cytosol | 1.3.1.9 | WP_019968752.1 | -
Enoyl-[acyl-carrier-protein] reductase (NADPH) (n-C18:0) | H+ + NADPH + Trans-octadec-2-enoyl-[acyl-carrier protein] → NADP+ + Octadecanoyl-ACP (n-C18:0ACP) | cytosol | 1.3.1.10 | WP_019968752.1 | -
Acyl-[acyl-carrier-protein] synthetase (n-C14:0) | Acyl carrier protein + ATP + Tetradecanoate (n-C14:0) → AMP + Myristoyl-ACP (n-C14:0ACP) + Diphosphate | cytosol | 6.2.1.20 | WP_019967138.1 | -
Acyl-[acyl-carrier-protein] synthetase  (n-C14:1) | Acyl carrier protein + ATP + Tetradecenoate (n-C14:1) → AMP + Diphosphate + Cis-tetradec-7-enoyl-[acyl-carrier protein] (n-C14:1) | cytosol | 6.2.1.20 | WP_019967138.1 | -
3-oxoacyl-[acyl-carrier-protein] synthase (n-C16:1) | H+ + Malonyl-[acyl-carrier protein] + Cis-tetradec-7-enoyl-[acyl-carrier protein] (n-C14:1) → 3-oxo-cis-palm-9-eoyl-[acyl-carrier protein] + Acyl carrier protein + CO2 | cytosol | 2.3.1.41 | WP_019967793.1 or WP_019968189.1 or WP_026356310.1 or WP_026356313.1 | -
3-oxoacyl-[acyl-carrier-protein] reductase (n-C16:1) | 3-oxo-cis-palm-9-eoyl-[acyl-carrier protein] + H+ + NADPH → (R)-3-hydroxy-cis-palm-9-eoyl-[acyl-carrier protein] + NADP+ | cytosol | 1.1.1.100 | WP_008566309.1 or WP_019968276.1 | -
3-hydroxyacyl-[acyl-carrier-protein] dehydratase (n-C16:1) | (R)-3-hydroxy-cis-palm-9-eoyl-[acyl-carrier protein] → H2O + Trans-3-cis-9-palmitoleoyl-[acyl-carrier protein] | cytosol | 4.2.1.61 | WP_019968268.1 | -
Enoyl-[acyl-carrier-protein] reductase (NADH) (n-C16:1) | H+ + NADH + Trans-3-cis-9-palmitoleoyl-[acyl-carrier protein] → Cis-hexadec-9-enoyl-[acyl-carrier protein] (n-C16:1) + NAD+ | cytosol | 1.3.1.9 | WP_019968752.1 | -
3-oxoacyl-[acyl-carrier-protein] synthase (n-C18:1) | H+ + Cis-hexadec-9-enoyl-[acyl-carrier protein] (n-C16:1) + Malonyl-[acyl-carrier protein] → 3-oxo-cis-vacc-11-enoyl-[acyl-carrier protein] + Acyl carrier protein + CO2 | cytosol | 2.3.1.179 | WP_019967793.1 or WP_019968189.1 or WP_026356310.1 or WP_026356313.1 | -
3-oxoacyl-[acyl-carrier-protein] reductase (n-C18:1) | 3-oxo-cis-vacc-11-enoyl-[acyl-carrier protein] + H+ + NADPH → (R)-3-hydroxy-cis-vacc-11-enoyl-[acyl-carrier protein] + NADP+ | cytosol | 1.1.1.100 | WP_008566309.1 or WP_019968276.1 | -
3-hydroxyacyl-[acyl-carrier-protein] dehydratase (n-C18:1) | (R)-3-hydroxy-cis-vacc-11-enoyl-[acyl-carrier protein] → H2O + Trans-3-cis-11-vacceoyl-[acyl-carrier protein] | cytosol | 4.2.1.61 | WP_019968268.1 | -
Enoyl-[acyl-carrier-protein] reductase (NADH) (n-C18:1) | H+ + NADH + Trans-3-cis-11-vacceoyl-[acyl-carrier protein] → NAD+ + Cis-octadec-11-enoyl-[acyl-carrier protein] (n-C18:1) | cytosol | 1.3.1.9 | WP_019968752.1 | -
Enoyl-[acyl-carrier-protein] reductase (NADPH) (n-C18:1) | H+ + NADPH + Trans-3-cis-11-vacceoyl-[acyl-carrier protein] → NADP+ + Cis-octadec-11-enoyl-[acyl-carrier protein] (n-C18:1) | cytosol | 1.3.1.10 | WP_019968752.1 | -
Acyl-[acyl-carrier-protein] synthetase  (n-C16:0) | Acyl carrier protein + ATP + Hexadecanoate (n-C16:0) → AMP + Palmitoyl-ACP (n-C16:0ACP) + Diphosphate | cytosol | 6.2.1.20 | WP_019967138.1 | -
Acyl-[acyl-carrier-protein] synthetase  (n-C16:1) | Acyl carrier protein + ATP + Hexadecenoate (n-C16:1) → AMP + Cis-hexadec-9-enoyl-[acyl-carrier protein] (n-C16:1) + Diphosphate | cytosol | - | WP_019967138.1 | -
Acyl-[acyl-carrier-protein] synthetase  (n-C18:1) | Acyl carrier protein + ATP + Octadecenoate (n-C18:1) → AMP + Cis-octadec-11-enoyl-[acyl-carrier protein] (n-C18:1) + Diphosphate | cytosol | - | WP_019967138.1 | -
Acyl-[acyl-carrier-protein] synthetase  (n-C18:0) | Acyl carrier protein + ATP + Octadecanoate (n-C18:0) → AMP + Octadecanoyl-ACP (n-C18:0ACP) + Diphosphate | cytosol | 6.2.1.20 | WP_019967138.1 | -
Acyl-[acyl-carrier-protein] synthetase  (n-C12:0) | Acyl carrier protein + ATP + Dodecanoate (n-C12:0) → AMP + Dodecanoyl-ACP (n-C12:0ACP) + Diphosphate | cytosol | 6.2.1. | WP_019967138.1 | -
Acyl-[acyl-carrier-protein] synthetase  (n-C10:0) | Acyl carrier protein + ATP + Decanoate (n-C10:0) → AMP + Decanoyl-ACP (n-C10:0ACP) + Diphosphate | cytosol | 6.2.1.20 | WP_019967138.1 | -
Acyl-[acyl-carrier-protein] synthetase  (n-C8:0) | Acyl carrier protein + ATP + Octanoate (n-C8:0) → AMP + Octanoyl-ACP (n-C8:0ACP) + Diphosphate | cytosol | 6.2.1. | WP_019967138.1 | -
Fatty-acyl-ACP hydrolase | H2O + Octanoyl-ACP (n-C8:0ACP) → Acyl carrier protein + H+ + Octanoate (n-C8:0) | cytosol | 3.1.2.21 | - | -
Enoyl-[acyl-carrier-protein] reductase (NADPH) (n-C16:1) | H+ + NADPH + Trans-3-cis-9-palmitoleoyl-[acyl-carrier protein] → Cis-hexadec-9-enoyl-[acyl-carrier protein] (n-C16:1) + NADP+ | cytosol | 1.3.1.10 | WP_019968752.1 | -
Enoyl-[acyl-carrier-protein] reductase (NADPH) (n-C16:0) | H+ + NADPH + Trans-Hexadec-2-enoyl-[acyl-carrier protein] → NADP+ + Palmitoyl-ACP (n-C16:0ACP) | cytosol | 1.3.1.10 | WP_019968752.1 | -
Enoyl-[acyl-carrier-protein] reductase (NADPH) (n-C14:0) | H+ + NADPH + Trans-Tetradec-2-enoyl-[acyl-carrier protein] → Myristoyl-ACP (n-C14:0ACP) + NADP+ | cytosol | 2.3.1.86 | WP_019968752.1 | -
Enoyl-[acyl-carrier-protein] reductase (NADPH) (n-C12:0) | H+ + NADPH + Trans-Dodec-2-enoyl-[acyl-carrier protein] → Dodecanoyl-ACP (n-C12:0ACP) + NADP+ | cytosol | 2.3.1.86 | WP_019968752.1 | -
Enoyl-[acyl-carrier-protein] reductase (NADPH) (n-C10:0) | H+ + NADPH + Trans-Dec-2-enoyl-[acyl-carrier protein] → Decanoyl-ACP (n-C10:0ACP) + NADP+ | cytosol | 2.3.1.86 | WP_019968752.1 | -
Trans-2-decenoyl-ACP isomerase | Trans-Dec-2-enoyl-[acyl-carrier protein] ⇌ Cis-dec-3-enoyl-[acyl-carrier protein] (n-C10:1) | cytosol | - | WP_019968268.1 | -
3-oxoacyl-[acyl-carrier-protein] synthase (n-C12:1) | Cis-dec-3-enoyl-[acyl-carrier protein] (n-C10:1) + H+ + Malonyl-[acyl-carrier protein] → 3-oxo-cis-dodec-5-enoyl-[acyl-carrier protein] + Acyl carrier protein + CO2 | cytosol | 2.3.1.41 | WP_019967793.1 or WP_019968189.1 or WP_026356310.1 or WP_026356313.1 | -
3-oxoacyl-[acyl-carrier-protein] reductase (n-C12:1) | 3-oxo-cis-dodec-5-enoyl-[acyl-carrier protein] + H+ + NADPH → (R)-3-hydroxy-cis-dodec-5-enoyl-[acyl-carrier protein] + NADP+ | cytosol | 1.1.1.100 | WP_008566309.1 or WP_019968276.1 | -
3-hydroxyacyl-[acyl-carrier-protein] dehydratase (n-C12:1) | (R)-3-hydroxy-cis-dodec-5-enoyl-[acyl-carrier protein] → H2O + Trans-3-cis-5-dodecenoyl-[acyl-carrier protein] | cytosol | 4.2.1.61 | WP_019968268.1 | -
Enoyl-[acyl-carrier-protein] reductase (NADH) (n-C12:1) | H+ + NADH + Trans-3-cis-5-dodecenoyl-[acyl-carrier protein] → Cis-dodec-5-enoyl-[acyl-carrier protein] (n-C12:1) + NAD+ | cytosol | 1.3.1.9 | WP_019968752.1 | -
3-oxoacyl-[acyl-carrier-protein] synthase (n-C14:1) | Cis-dodec-5-enoyl-[acyl-carrier protein] (n-C12:1) + H+ + Malonyl-[acyl-carrier protein] → 3-oxo-cis-myristol-7-eoyl-[acyl-carrier protein] + Acyl carrier protein + CO2 | cytosol | 2.3.1.41 | WP_019967793.1 or WP_019968189.1 or WP_026356310.1 or WP_026356313.1 | -
3-oxoacyl-[acyl-carrier-protein] reductase (n-C14:1) | 3-oxo-cis-myristol-7-eoyl-[acyl-carrier protein] + H+ + NADPH → (R)-3-hydroxy-cis-myristol-7-eoyl-[acyl-carrier protein] + NADP+ | cytosol | 1.1.1.100 | WP_008566309.1 or WP_019968276.1 | -
3-hydroxyacyl-[acyl-carrier-protein] dehydratase (n-C14:1) | (R)-3-hydroxy-cis-myristol-7-eoyl-[acyl-carrier protein] → H2O + Trans-3-cis-7-myristoleoyl-[acyl-carrier protein] | cytosol | 4.2.1.61 | WP_019968268.1 | -
Enoyl-[acyl-carrier-protein] reductase (NADH) (n-C14:1) | H+ + NADH + Trans-3-cis-7-myristoleoyl-[acyl-carrier protein] → NAD+ + Cis-tetradec-7-enoyl-[acyl-carrier protein] (n-C14:1) | cytosol | 1.3.1.9 | WP_019968752.1 | -
Enoyl-[acyl-carrier-protein] reductase (NADPH) (n-C14:1) | H+ + NADPH + Trans-3-cis-7-myristoleoyl-[acyl-carrier protein] → NADP+ + Cis-tetradec-7-enoyl-[acyl-carrier protein] (n-C14:1) | cytosol | 1.3.1.10 | WP_019968752.1 | -
Enoyl-[acyl-carrier-protein] reductase (NADPH) (n-C12:1) | H+ + NADPH + Trans-3-cis-5-dodecenoyl-[acyl-carrier protein] → Cis-dodec-5-enoyl-[acyl-carrier protein] (n-C12:1) + NADP+ | cytosol | 1.3.1.10 | WP_019968752.1 | -
Enoyl-[acyl-carrier-protein] reductase (NADPH) (n-C8:0) | H+ + NADPH + Trans-Oct-2-enoyl-[acyl-carrier protein] → NADP+ + Octanoyl-ACP (n-C8:0ACP) | cytosol | 2.3.1.86 | WP_019968752.1 | -
Enoyl-[acyl-carrier-protein] reductase (NADPH) (n-C6:0) | H+ + NADPH + Trans-Hex-2-enoyl-[acyl-carrier protein] → Hexanoyl-ACP (n-C6:0ACP) + NADP+ | cytosol | 2.3.1.86 | WP_019968752.1 | -
Enoyl-[acyl-carrier-protein] reductase (NADPH) (n-C4:0) | But-2-enoyl-[acyl-carrier protein] + H+ + NADPH → Butyryl-ACP (n-C4:0ACP) + NADP+ | cytosol | 2.3.1.86 | WP_019968752.1 | -
D-alanine-D-alanine ligase (reversible) | 2 D-Alanine + ATP ⇌ ADP + D-Alanyl-D-alanine + H+ + Phosphate | cytosol | 6.3.2.4 | WP_008564601.1 | -
UDP-N-acetylmuramoyl-L-alanyl-D-glutamyl-meso-2,6-diaminopimeloyl-D-alanyl-D-alanine synthetase | D-Alanyl-D-alanine + ATP + UDP-N-acetylmuramoyl-L-alanyl-D-gamma-glutamyl-meso-2,6-diaminopimelate → ADP + H+ + Phosphate + UDP-N-acetylmuramoyl-L-alanyl-D-glutamyl-meso-2,6-diaminopimeloyl-D-alanyl-D-alanine | cytosol | 6.3.2.10 | WP_019968769.1 | -
Phospho-N-acetylmuramoyl-pentapeptide-transferase (meso-2,6-diaminopimelate) | Undecaprenyl phosphate + UDP-N-acetylmuramoyl-L-alanyl-D-glutamyl-meso-2,6-diaminopimeloyl-D-alanyl-D-alanine → Undecaprenyl-diphospho-N-acetylmuramoyl-L-alanyl-D-glutamyl-meso-2,6-diaminopimeloyl-D-alanyl-D-alanine + UMP | cytosol | 2.7.8.13 | WP_008564480.1 | -
UDP-N-acetylglucosamine-N-acetylmuramyl-(pentapeptide)pyrophosphoryl-undecaprenol N-acetylglucosamine transferase | UDP-N-acetyl-D-glucosamine + Undecaprenyl-diphospho-N-acetylmuramoyl-L-alanyl-D-glutamyl-meso-2,6-diaminopimeloyl-D-alanyl-D-alanine → H+ + Undecaprenyl-diphospho-N-acetylmuramoyl-(N-acetylglucosamine)-L-ala-D-glu-meso-2,6-diaminopimeloyl-D-ala-D-ala + UDP | cytosol | 2.4.1.227 | WP_019967727.1 | -
Fatty-acid-CoA ligase (decanoate transport via vectoral Co-A coupling) | ATP [cytosol] + CoA [cytosol] + Decanoate (n-C10:0) [periplasm] + H+ [periplasm] → AMP [cytosol] + Decanoyl-CoA (n-C10:0CoA) [cytosol] + H+ [cytosol] + Diphosphate [cytosol] | several | - | WP_019968239.1 | -
Fatty-acid-CoA thioesterase (decanoate) | Decanoyl-CoA (n-C10:0CoA) + H2O → CoA + Decanoate (n-C10:0) + H+ | cytosol | 3.1.2.2 | - | -
Fatty-acid-CoA ligase (dodecanoate transport via vectoral Co-A coupling) | ATP [cytosol] + CoA [cytosol] + Dodecanoate (n-C12:0) [periplasm] + H+ [periplasm] → AMP [cytosol] + Dodecanoyl-CoA (n-C12:0CoA) [cytosol] + H+ [cytosol] + Diphosphate [cytosol] | several | - | WP_019968239.1 | -
Fatty-acid-CoA thioesterase (dodecanoate) | Dodecanoyl-CoA (n-C12:0CoA) + H2O → CoA + Dodecanoate (n-C12:0) + H+ | cytosol | 3.1.2.2 | - | -
Fatty-acid-CoA ligase (tetradecanoate transport via vectoral Co-A coupling) | ATP [cytosol] + CoA [cytosol] + H+ [periplasm] + Tetradecanoate (n-C14:0) [periplasm] → AMP [cytosol] + H+ [cytosol] + Diphosphate [cytosol] + Tetradecanoyl-CoA (n-C14:0CoA) [cytosol] | several | - | WP_019968239.1 | -
Fatty-acid-CoA thioesterase (tetradecanoate) | H2O + Tetradecanoyl-CoA (n-C14:0CoA) → CoA + H+ + Tetradecanoate (n-C14:0) | cytosol | 3.1.2.2 | - | -
Fatty-acid-CoA ligase (tetradecenoate transport via vectoral Co-A coupling) | ATP [cytosol] + CoA [cytosol] + H+ [periplasm] + Tetradecenoate (n-C14:1) [periplasm] → AMP [cytosol] + H+ [cytosol] + Diphosphate [cytosol] + Tetradecenoyl-CoA (n-C14:1CoA) [cytosol] | several | - | WP_019968239.1 | -
Fatty-acid-CoA thioesterase (tetradecenoate) | H2O + Tetradecenoyl-CoA (n-C14:1CoA) → CoA + H+ + Tetradecenoate (n-C14:1) | cytosol | - | - | -
Fatty-acid-CoA ligase (hexadecanoate transport via vectoral Co-A coupling) | ATP [cytosol] + CoA [cytosol] + H+ [periplasm] + Hexadecanoate (n-C16:0) [periplasm] → AMP [cytosol] + H+ [cytosol] + Palmitoyl-CoA (n-C16:0CoA) [cytosol] + Diphosphate [cytosol] | several | - | WP_019968239.1 | -
Fatty-acid-CoA thioesterase (hexadecanoate) | H2O + Palmitoyl-CoA (n-C16:0CoA) → CoA + H+ + Hexadecanoate (n-C16:0) | cytosol | 3.1.2.22 | - | -
Fatty-acid-CoA ligase (hexadecenoate transport via vectoral Co-A coupling) | ATP [cytosol] + CoA [cytosol] + H+ [periplasm] + Hexadecenoate (n-C16:1) [periplasm] → AMP [cytosol] + H+ [cytosol] + Hexadecenoyl-CoA (n-C16:1CoA) [cytosol] + Diphosphate [cytosol] | several | - | WP_019968239.1 | -
Fatty-acid-CoA thioesterase (hexadecenoate) | H2O + Hexadecenoyl-CoA (n-C16:1CoA) → CoA + H+ + Hexadecenoate (n-C16:1) | cytosol | - | - | -
Fatty-acid-CoA ligase (octadecanoate transport via vectoral Co-A coupling) | ATP [cytosol] + CoA [cytosol] + H+ [periplasm] + Octadecanoate (n-C18:0) [periplasm] → AMP [cytosol] + H+ [cytosol] + Diphosphate [cytosol] + Stearoyl-CoA (n-C18:0CoA) [cytosol] | several | - | WP_019968239.1 | -
Fatty-acid-CoA thioesterase (octadecanoate) | H2O + Stearoyl-CoA (n-C18:0CoA) → CoA + H+ + Octadecanoate (n-C18:0) | cytosol | 3.1.2.2 | - | -
Fatty-acid-CoA ligase (octadecenoate transport via vectoral Co-A coupling) | ATP [cytosol] + CoA [cytosol] + H+ [periplasm] + Octadecenoate (n-C18:1) [periplasm] → AMP [cytosol] + H+ [cytosol] + Octadecenoyl-CoA (n-C18:1CoA) [cytosol] + Diphosphate [cytosol] | several | - | WP_019968239.1 | -
Fatty-acid-CoA ligase (hexanoate transport via vectoral Co-A coupling) | ATP [cytosol] + CoA [cytosol] + H+ [periplasm] + Hexanoate (n-C6:0) [periplasm] → AMP [cytosol] + H+ [cytosol] + Hexanoyl-CoA (n-C6:0CoA) [cytosol] + Diphosphate [cytosol] | several | - | WP_019968239.1 | -
Fatty-acid-CoA thioesterase (hexanoate) | H2O + Hexanoyl-CoA (n-C6:0CoA) → CoA + H+ + Hexanoate (n-C6:0) | cytosol | - | - | -
Alpha-D-glucose cytidylyltransferase | CTP + D-Glucose 1-phosphate + H+ ⇌ Diphosphate + CDP-glucose | cytosol | 2.7.7.33 | WP_019968301.1 | -
CDP glucose 4 6 dehydratase | CDP-glucose → H2O + CDP-4-dehydro-6-deoxy-D-glucose | cytosol | 4.2.1.45 | - | -
CDP 4 dehydro 6 deoxyglucose reductase | H+ + NADH + CDP-4-dehydro-6-deoxy-D-glucose → H2O + NAD+ + CDP-4-dehydro-3-6-dideoxy-D-glucose | cytosol | - | - | -
CDP abequose synthase | H+ + NADH + CDP-4-dehydro-3-6-dideoxy-D-glucose → NAD+ + CDP-abequose | cytosol | - | - | -
Glucose-1-phosphate thymidylyltransferase | DTTP + D-Glucose 1-phosphate + H+ → DTDPglucose + Diphosphate | cytosol | 2.7.7.24 | WP_019967175.1 or WP_019968301.1 | -
DTDPglucose 4,6-dehydratase | DTDPglucose → DTDP-4-dehydro-6-deoxy-D-glucose + H2O | cytosol | 4.2.1.46 | WP_019967386.1 or WP_019968300.1 | -
DTDP-4-dehydrorhamnose 3,5-epimerase | DTDP-4-dehydro-6-deoxy-D-glucose → DTDP-4-dehydro-6-deoxy-L-mannose | cytosol | 5.1.3.13 | WP_019967603.1 | -
DTDP-4-dehydrorhamnose reductase | DTDP-4-dehydro-6-deoxy-L-mannose + H+ + NADPH → DTDP-L-rhamnose + NADP+ | cytosol | 1.1.1.133 | WP_019967476.1 | -
Glutamine-fructose-6-phosphate transaminase | D-Fructose 6-phosphate + L-Glutamine → D-Glucosamine 6-phosphate + L-Glutamate | cytosol | 2.6.1.16 | WP_019967202.1 or WP_036872528.1 | -
Glutamate racemase | D-Glutamate ⇌ L-Glutamate | cytosol | 5.1.1.3 | WP_019967780.1 | -
O-antigen Acetyl-Transferase | Acetyl-CoA + Undecaprenyl diphosphate galactose-rhamnose-mannose-abequose → CoA + Undecaprenyl diphosphate galactose-rhamnose-mannose-abequose-acetyl | cytosol | - | - | -
UDP-N-acetylglucosamine diphosphorylase | N-Acetyl-D-glucosamine 1-phosphate + H+ + UTP → Diphosphate + UDP-N-acetyl-D-glucosamine | cytosol | 2.7.7.23 | - | -
UDP-N-acetylglucosamine 1-carboxyvinyltransferase | Phosphoenolpyruvate + UDP-N-acetyl-D-glucosamine → Phosphate + UDP-N-acetyl-3-O-(1-carboxyvinyl)-D-glucosamine | cytosol | 2.5.1.7 | WP_019968740.1 | -
UDP-N-acetylenolpyruvoylglucosamine reductase | H+ + NADPH + UDP-N-acetyl-3-O-(1-carboxyvinyl)-D-glucosamine → NADP+ + UDP-N-acetylmuramate | cytosol | 1.3.1.98 | WP_019967411.1 | -
UDP-N-acetylmuramoyl-L-alanine synthetase | L-Alanine + ATP + UDP-N-acetylmuramate → ADP + H+ + Phosphate + UDP-N-acetylmuramoyl-L-alanine | cytosol | 6.3.2.8 | WP_019967728.1 | -
UDP-N-acetylmuramoyl-L-alanyl-D-glutamate synthetase | ATP + D-Glutamate + UDP-N-acetylmuramoyl-L-alanine → ADP + H+ + Phosphate + UDP-N-acetylmuramoyl-L-alanyl-D-glutamate | cytosol | 6.3.2.9 | WP_019967725.1 | -
UDP-N-acetylmuramoyl-L-alanyl-D-glutamyl-meso-2,6-diaminopimelate synthetase | Meso-2,6-Diaminoheptanedioate + ATP + UDP-N-acetylmuramoyl-L-alanyl-D-glutamate → ADP + H+ + Phosphate + UDP-N-acetylmuramoyl-L-alanyl-D-gamma-glutamyl-meso-2,6-diaminopimelate | cytosol | 6.3.2.13 | WP_019967723.1 | -
Undecaprenyl-diphosphatase | H2O + Undecaprenyl diphosphate → H+ + Phosphate + Undecaprenyl phosphate | cytosol | - | WP_019966823.1 | -
Undecaprenyl-diphosphatase (periplasm) | H2O + Undecaprenyl diphosphate → H+ + Phosphate + Undecaprenyl phosphate | extracellular space | - | WP_019966823.1 | -
UDPglucose 6-dehydrogenase | H2O + 2 NAD+ + UDPglucose → 3 H+ + 2 NADH + UDP-D-glucuronate | cytosol | 1.1.1.22 | WP_019967303.1 | -
GDP-mannose phyrophosphatase | GDP-D-mannose + H2O → GMP + 2 H+ + D-Mannose 1-phosphate | cytosol | 3.6.1.21 | - | -
Mannose-1-phosphate guanylyltransferase (GDP) | GDP + H+ + D-Mannose 1-phosphate → GDP-D-mannose + Phosphate | cytosol | 2.7.7.22 | WP_008566509.1 or WP_019967818.1 or WP_025829970.1 | -

Genes: WP_019968268.1, WP_008566309.1, WP_019968276.1, WP_019967793.1, WP_019968189.1, WP_026356310.1, WP_026356313.1, WP_019967138.1, WP_008564601.1, WP_019968752.1, WP_019968239.1, WP_019968301.1, WP_019967175.1, WP_019967202.1, WP_036872528.1, WP_019967780.1, WP_008566509.1, WP_019967818.1, WP_025829970.1, WP_008564480.1, WP_019967603.1, WP_019967476.1, WP_019967386.1, WP_019968300.1, WP_019967723.1, WP_019968740.1, WP_019967727.1, WP_019967725.1, WP_019967728.1, WP_019967411.1, WP_019966823.1, WP_019967303.1, WP_019968769.1